One subsystem of Phenylobacterium-zucineum (paromita98/RECONSTRUCTION-OF-GENOME-SCALE-METABOLIC-MODEL), a genome-scale metabolic model of Phenylobacterium zucineum: 33 reactions and 2 genes.

- ATP + CoA + Butyrate -> H+ + AMP + PPi + Butyryl-CoA in the cytosol. Butanoate:CoA ligase (AMP-forming) (EC 6.2.1.2, 6.2.1.3), encoded by NC_011144_1_2306862_2308418 or NC_011144_1_2389180_2390715.
- ATP + CoA + Palmitate -> H+ + AMP + PPi + Palmitoyl-CoA in the cytosol. Palmitate:CoA ligase (AMP-forming) (EC 6.2.1.2, 6.2.1.3), encoded by NC_011144_1_2306862_2308418 or NC_011144_1_2389180_2390715.
- ATP + CoA + fa1 -> AMP + PPi + fa1coa in the cytosol. FACOAL140(ISO) (EC 6.2.1.2, 6.2.1.3), encoded by NC_011144_1_2306862_2308418 or NC_011144_1_2389180_2390715.
- ATP + CoA + fa4 -> AMP + PPi + fa4coa in the cytosol. FACOAL150(anteiso) (EC 6.2.1.2, 6.2.1.3), encoded by NC_011144_1_2306862_2308418 or NC_011144_1_2389180_2390715.
- ATP + CoA + fa3 -> AMP + PPi + fa3coa in the cytosol. FACOAL150(ISO) (EC 6.2.1.2, 6.2.1.3), encoded by NC_011144_1_2306862_2308418 or NC_011144_1_2389180_2390715.
- ATP + CoA + fa6 -> AMP + PPi + fa6coa in the cytosol. FACOAL160(ISO) (EC 6.2.1.2, 6.2.1.3), encoded by NC_011144_1_2306862_2308418 or NC_011144_1_2389180_2390715.
- ATP + CoA + fa12 -> AMP + PPi + fa12coa in the cytosol. FACOAL170(anteiso) (EC 6.2.1.2, 6.2.1.3), encoded by NC_011144_1_2306862_2308418 or NC_011144_1_2389180_2390715.
- ATP + CoA + fa11 -> AMP + PPi + fa11coa in the cytosol. FACOAL170(ISO) (EC 6.2.1.2, 6.2.1.3), encoded by NC_011144_1_2306862_2308418 or NC_011144_1_2389180_2390715.
- ATP + CoA + Myristic acid -> H+ + AMP + PPi + Myristoyl-CoA in the cytosol. acyl-coenzyme A ligase (EC 6.2.1.2, 6.2.1.3), encoded by NC_011144_1_2306862_2308418 or NC_011144_1_2389180_2390715.
- ATP [cytosol] + CoA [cytosol] + H+ [extracellular space] + Decanoate [extracellular space] -> 2 H+ [cytosol] + AMP [cytosol] + PPi [cytosol] + Decanoyl-CoA [cytosol]. fatty-acid-CoA ligase (decanoate transport via vectoral Co-A coupling) (EC 6.2.1.2, 6.2.1.3), encoded by NC_011144_1_2306862_2308418 or NC_011144_1_2389180_2390715.
- ATP [cytosol] + CoA [cytosol] + H+ [extracellular space] + ddca [extracellular space] -> 2 H+ [cytosol] + AMP [cytosol] + PPi [cytosol] + Lauroyl-CoA [cytosol]. fatty-acid-CoA ligase (dodecanoate transport via vectoral Co-A coupling) (EC 6.2.1.2, 6.2.1.3), encoded by NC_011144_1_2306862_2308418 or NC_011144_1_2389180_2390715.
- ATP [cytosol] + CoA [cytosol] + H+ [extracellular space] + Myristic acid [extracellular space] -> 2 H+ [cytosol] + AMP [cytosol] + PPi [cytosol] + Myristoyl-CoA [cytosol]. fatty-acid-CoA ligase (tetradecanoate transport via vectoral Co-A coupling) (EC 6.2.1.2, 6.2.1.3), encoded by NC_011144_1_2306862_2308418 or NC_011144_1_2389180_2390715.
- ATP [cytosol] + CoA [cytosol] + H+ [extracellular space] + tetradecenoate [extracellular space] -> H+ [cytosol] + AMP [cytosol] + PPi [cytosol] + Tetradecenoyl-CoA [cytosol]. fatty-acid-CoA ligase (tetradecenoate transport via vectoral Co-A coupling) (EC 6.2.1.2, 6.2.1.3), encoded by NC_011144_1_2306862_2308418 or NC_011144_1_2389180_2390715.
- ATP [cytosol] + CoA [cytosol] + H+ [extracellular space] + Palmitate [extracellular space] -> 2 H+ [cytosol] + AMP [cytosol] + PPi [cytosol] + Palmitoyl-CoA [cytosol]. fatty-acid-CoA ligase (hexadecanoate transport via vectoral Co-A coupling) (EC 6.2.1.2, 6.2.1.3), encoded by NC_011144_1_2306862_2308418 or NC_011144_1_2389180_2390715.
- ATP [cytosol] + CoA [cytosol] + H+ [extracellular space] + hexadecenoate [extracellular space] -> H+ [cytosol] + AMP [cytosol] + PPi [cytosol] + Hexadecenoyl-CoA [cytosol]. fatty-acid-CoA ligase (hexadecenoate transport via vectoral Co-A coupling) (EC 6.2.1.2, 6.2.1.3), encoded by NC_011144_1_2306862_2308418 or NC_011144_1_2389180_2390715.
- ATP [cytosol] + CoA [cytosol] + H+ [extracellular space] + ocdca [extracellular space] -> 2 H+ [cytosol] + AMP [cytosol] + PPi [cytosol] + strcoa [cytosol]. fatty-acid-CoA ligase (octadecanoate transport via vectoral Co-A coupling) (EC 6.2.1.2, 6.2.1.3), encoded by NC_011144_1_2306862_2308418 or NC_011144_1_2389180_2390715.
- ATP [cytosol] + CoA [cytosol] + H+ [extracellular space] + octadecenoate [extracellular space] -> H+ [cytosol] + AMP [cytosol] + PPi [cytosol] + Octadecenoyl-CoA [cytosol]. fatty-acid-CoA ligase (octadecenoate transport via vectoral Co-A coupling) (EC 6.2.1.2, 6.2.1.3), encoded by NC_011144_1_2306862_2308418 or NC_011144_1_2389180_2390715.
- ATP [cytosol] + CoA [cytosol] + H+ [extracellular space] + Hexanoate [extracellular space] -> 2 H+ [cytosol] + AMP [cytosol] + PPi [cytosol] + Hexanoyl-CoA [cytosol]. fatty-acid-CoA ligase (hexanoate transport via vectoral Co-A coupling) (EC 6.2.1.2, 6.2.1.3), encoded by NC_011144_1_2306862_2308418 or NC_011144_1_2389180_2390715.
- ATP [cytosol] + CoA [cytosol] + H+ [extracellular space] + octanoate [extracellular space] -> 2 H+ [cytosol] + AMP [cytosol] + PPi [cytosol] + Octanoyl-CoA [cytosol]. fatty-acid-CoA ligase (octanoate transport via vectoral Co-A coupling) (EC 6.2.1.2, 6.2.1.3), encoded by NC_011144_1_2306862_2308418 or NC_011144_1_2389180_2390715.
- ATP + CoA + octanoate -> H+ + AMP + PPi + Octanoyl-CoA in the cytosol. octanoyl-CoA ligase (EC 6.2.1.2, 6.2.1.3), encoded by NC_011144_1_2306862_2308418 or NC_011144_1_2389180_2390715.
- ATP + CoA + octadecynoate -> AMP + PPi + Octadecynoyl-CoA in the cytosol. fatty-acid--CoA ligase (octadecynoate) (EC 6.2.1.2, 6.2.1.3), encoded by NC_011144_1_2306862_2308418 or NC_011144_1_2389180_2390715.
- ATP + CoA + ocdca -> H+ + AMP + PPi + strcoa in the cytosol. acyl-coenzyme A ligase (EC 6.2.1.2, 6.2.1.3), encoded by NC_011144_1_2306862_2308418 or NC_011144_1_2389180_2390715.
- ATP + CoA + ddca -> H+ + AMP + PPi + Lauroyl-CoA in the cytosol. acyl-coenzyme A ligase (EC 6.2.1.2, 6.2.1.3), encoded by NC_011144_1_2306862_2308418 or NC_011144_1_2389180_2390715.
- ATP + CoA + Decanoate -> H+ + AMP + PPi + Decanoyl-CoA in the cytosol. fatty-acid--CoA ligase (decanoate), peroxisomal (EC 6.2.1.2, 6.2.1.3), encoded by NC_011144_1_2306862_2308418 or NC_011144_1_2389180_2390715.
- ATP + CoA + Fatty acid (Iso-C16:1) <-> H+ + AMP + PPi + Iso-C16:1 CoA in the cytosol. fatty-acid--CoA ligase (Iso-C16:1) (EC 6.2.1.2, 6.2.1.3), encoded by NC_011144_1_2306862_2308418 or NC_011144_1_2389180_2390715.
- ATP + CoA + Fatty acid (Anteiso-C17:1) <-> H+ + AMP + PPi + Anteiso-C17:1 CoA in the cytosol. fatty-acid--CoA ligase (anteiso-C17:1) (EC 6.2.1.2, 6.2.1.3), encoded by NC_011144_1_2306862_2308418 or NC_011144_1_2389180_2390715.
- ATP + CoA + Fatty acid (Iso-C17:1) <-> H+ + AMP + PPi + Iso-C17:1 CoA in the cytosol. fatty-acid--CoA ligase (Iso-C17:1) (EC 6.2.1.2, 6.2.1.3), encoded by NC_011144_1_2306862_2308418 or NC_011144_1_2389180_2390715.
- ATP + CoA + fa1 -> AMP + PPi + Iso-C14:0 CoA in the cytosol. fatty-acid--CoA ligase (Iso-C14:0) (EC 6.2.1.2, 6.2.1.3), encoded by NC_011144_1_2306862_2308418 or NC_011144_1_2389180_2390715.
- ATP + CoA + fa4 -> AMP + PPi + Anteiso-C15:0 CoA in the cytosol. fatty-acid--CoA ligase (anteiso-C15:0) (EC 6.2.1.2, 6.2.1.3), encoded by NC_011144_1_2306862_2308418 or NC_011144_1_2389180_2390715.
- ATP + CoA + fa3 -> AMP + PPi + Iso-C15:0 CoA in the cytosol. fatty-acid--CoA ligase (Iso-C15:0) (EC 6.2.1.2, 6.2.1.3), encoded by NC_011144_1_2306862_2308418 or NC_011144_1_2389180_2390715.
- ATP + CoA + fa6 -> AMP + PPi + Iso-C16:0 CoA in the cytosol. fatty-acid--CoA ligase (Iso-C16:0) (EC 6.2.1.2, 6.2.1.3), encoded by NC_011144_1_2306862_2308418 or NC_011144_1_2389180_2390715.
- ATP + CoA + fa11 -> AMP + PPi + Iso-C17:0 CoA in the cytosol. fatty-acid--CoA ligase (Iso-C17:0) (EC 6.2.1.2, 6.2.1.3), encoded by NC_011144_1_2306862_2308418 or NC_011144_1_2389180_2390715.
- ATP + CoA + Oleate -> H+ + AMP + PPi + cis-octadec-9-enoyl-coa in the cytosol. acyl coa transferase (c18:1(c9)) (EC 6.2.1.2, 6.2.1.3), encoded by NC_011144_1_2306862_2308418 or NC_011144_1_2389180_2390715.

Genes: NC_011144_1_2306862_2308418, NC_011144_1_2389180_2390715

Subsystem: icosapentaenoate biosynthesis II (6-desaturase, mammals)